KBase model GCF_000011465.1: Transport
Organism: Prochlorococcus marinus subsp. pastoris str. CCMP1986
33 reactions and 12 genes.
The model file names no subsystems; reactions are grouped by the subsystem or pathway that their identifiers have in BiGG, VMH, KEGG or MetaCyc, so a group may be only a fragment of its pathway.

1. Lead (Pb+2) ABC transporter (rxn10344_c0)
   H2O [cytosol] + ATP [cytosol] + Pb [cytosol] => ADP [cytosol] + Phosphate [cytosol] + H+ [cytosol] + Pb [extracellular space]
   Genes: TX50_RS00690

2. oligopeptide-transporting ATPase (rxn05542_c0), EC 3.6.3.23, 3.A.1.5.-
   H2O [cytosol] + ATP [cytosol] + L-alanylglycine [extracellular space] => ADP [cytosol] + Phosphate [cytosol] + H+ [cytosol] + L-alanylglycine [cytosol]
   Genes: TX50_RS02265

3. Dipeptide transport via ABC system (ala-thr) (rxn05545_c0), EC 3.A.1.5.-
   H2O [cytosol] + ATP [cytosol] + ala-L-Thr-L [extracellular space] => ADP [cytosol] + Phosphate [cytosol] + H+ [cytosol] + ala-L-Thr-L [cytosol]
   Genes: TX50_RS02265

4. Dipeptide transport via ABC system (ala-glu) (rxn05541_c0), EC 3.A.1.5.-
   H2O [cytosol] + ATP [cytosol] + ala-L-glu-L [extracellular space] => ADP [cytosol] + Phosphate [cytosol] + H+ [cytosol] + ala-L-glu-L [cytosol]
   Genes: TX50_RS02265

5. oligopeptide-transporting ATPase (rxn05539_c0), EC 3.6.3.23, 3.A.1.5.-
   H2O [cytosol] + ATP [cytosol] + Cys-Gly [extracellular space] => ADP [cytosol] + Phosphate [cytosol] + H+ [cytosol] + Cys-Gly [cytosol]
   Genes: TX50_RS02265

6. oligopeptide-transporting ATPase (rxn05535_c0), EC 3.6.3.23, 3.A.1.5.-
   H2O [cytosol] + ATP [cytosol] + Gly-Met [extracellular space] => ADP [cytosol] + Phosphate [cytosol] + H+ [cytosol] + Gly-Met [cytosol]
   Genes: TX50_RS02265

7. oligopeptide-transporting ATPase (rxn05533_c0), EC 3.6.3.23, 3.A.1.5.-
   H2O [cytosol] + ATP [cytosol] + ala-L-asp-L [extracellular space] => ADP [cytosol] + Phosphate [cytosol] + H+ [cytosol] + ala-L-asp-L [cytosol]
   Genes: TX50_RS02265

8. Gly-Phe ABC transporters (rxn12850_c0), EC 3.A.1.5.-
   H2O [cytosol] + ATP [cytosol] + Gly-Phe [extracellular space] => ADP [cytosol] + Phosphate [cytosol] + H+ [cytosol] + Gly-Phe [cytosol]
   Genes: TX50_RS02265

9. Gly-Cys ABC transporters (rxn12848_c0), EC 3.A.1.5.-
   H2O [cytosol] + ATP [cytosol] + Gly-Cys [extracellular space] => ADP [cytosol] + Phosphate [cytosol] + H+ [cytosol] + Gly-Cys [cytosol]
   Genes: TX50_RS02265

10. oligopeptide-transporting ATPase (rxn05547_c0), EC 3.6.3.23, 3.A.1.5.-
   H2O [cytosol] + ATP [cytosol] + Gly-Gln [extracellular space] => ADP [cytosol] + Phosphate [cytosol] + H+ [cytosol] + Gly-Gln [cytosol]
   Genes: TX50_RS02265

11. Mg2+-importing ATPase (rxn10571_c0), EC 3.6.3.2, 7.2.2.m
   H2O [cytosol] + ATP [cytosol] + Mg [extracellular space] => ADP [cytosol] + Phosphate [cytosol] + H+ [cytosol] + Mg [cytosol]

12. Gly-Try ABC transporters (rxn12851_c0), EC 3.A.1.5.-
   H2O [cytosol] + ATP [cytosol] + Gly-Tyr [extracellular space] => ADP [cytosol] + Phosphate [cytosol] + H+ [cytosol] + Gly-Tyr [cytosol]
   Genes: TX50_RS02265

13. Proton sodium antiport (rxn05209_c0)
   H+ [cytosol] + Na+ [extracellular space] <=> H+ [extracellular space] + Na+ [cytosol]
   Genes: TX50_RS08560 or TX50_RS08560

14. chlorideion transport out via diffusion (rxn10473_c0)
   Cl- [cytosol] <=> Cl- [extracellular space]
   Genes: TX50_RS09080

15. oligopeptide-transporting ATPase (rxn05544_c0), EC 3.6.3.23, 3.A.1.5.-
   H2O [cytosol] + ATP [cytosol] + Ala-Leu [extracellular space] => ADP [cytosol] + Phosphate [cytosol] + H+ [cytosol] + Ala-Leu [cytosol]
   Genes: TX50_RS02265

16. oligopeptide-transporting ATPase (rxn05537_c0), EC 3.6.3.23
   H2O [cytosol] + ATP [cytosol] + gly-asp-L [extracellular space] => ADP [cytosol] + Phosphate [cytosol] + H+ [cytosol] + gly-asp-L [cytosol]
   Genes: TX50_RS02265

17. Dipeptide transport via ABC system (gly-pro-L) (rxn05538_c0), EC 3.A.1.5.-
   H2O [cytosol] + ATP [cytosol] + gly-pro-L [extracellular space] => ADP [cytosol] + Phosphate [cytosol] + H+ [cytosol] + gly-pro-L [cytosol]
   Genes: TX50_RS02265

18. sulfate transport in via proton symport (rxn05651_c0), EC 2.A.53.-.-
   Sulfate [extracellular space] + H+ [extracellular space] <=> Sulfate [cytosol] + H+ [cytosol]
   Genes: TX50_RS01105 and TX50_RS03415

19. cytochrome-c oxidase (H+/e- = 2) (rxn10043_c0), EC 1.9.3.1
   0.5 O2 [cytosol] + 6 H+ [cytosol] + 2 Cytochrome c2+ [cytosol] <=> H2O [cytosol] + 4 H+ [extracellular space] + 2 Cytochrome c3+ [cytosol]
   Genes: TX50_RS02390 and TX50_RS02395 and TX50_RS02400

20. Gly-Leu ABC transporters (rxn12849_c0), EC 3.A.1.5.-
   H2O [cytosol] + ATP [cytosol] + Gly-Leu [extracellular space] => ADP [cytosol] + Phosphate [cytosol] + H+ [cytosol] + Gly-Leu [cytosol]
   Genes: TX50_RS02265

21. Biotin ABC transporter (rxn05223_c0)
   H2O [cytosol] + ATP [cytosol] + BIOT [extracellular space] => ADP [cytosol] + Phosphate [cytosol] + H+ [cytosol] + BIOT [cytosol]
   Genes: TX50_RS04880

22. ABC-type manganese permease complex (rxn05149_c0), EC 3.6.3.35, 3.A.1.15.-, 7.2.2.c
   H2O [cytosol] + ATP [cytosol] + Mn2+ [extracellular space] => ADP [cytosol] + Phosphate [cytosol] + Mn2+ [cytosol] + H+ [cytosol]
   Genes: TX50_RS03205 and TX50_RS03200

23. O2 transport via diffusion (rxn05468_c0)
   O2 [extracellular space] <=> O2 [cytosol]

24. Dipeptide transport via ABC system (gly-glu) (rxn05534_c0)
   H2O [cytosol] + ATP [cytosol] + gly-glu-L [extracellular space] => ADP [cytosol] + Phosphate [cytosol] + H+ [cytosol] + gly-glu-L [cytosol]
   Genes: TX50_RS02265

25. oligopeptide-transporting ATPase (rxn05540_c0), EC 3.6.3.23, 3.A.1.5.-
   H2O [cytosol] + ATP [cytosol] + Ala-Gln [extracellular space] => ADP [cytosol] + Phosphate [cytosol] + H+ [cytosol] + Ala-Gln [cytosol]
   Genes: TX50_RS02265

26. Dipeptide transport via ABC system (met-ala) (rxn05536_c0), EC 3.A.1.5.-
   H2O [cytosol] + ATP [cytosol] + met-L-ala-L [extracellular space] => ADP [cytosol] + Phosphate [cytosol] + H+ [cytosol] + met-L-ala-L [cytosol]
   Genes: TX50_RS02265

27. Dipeptide transport via ABC system (gly-asn) (rxn05546_c0), EC 3.A.1.5.-
   H2O [cytosol] + ATP [cytosol] + gly-asn-L [extracellular space] => ADP [cytosol] + Phosphate [cytosol] + H+ [cytosol] + gly-asn-L [cytosol]
   Genes: TX50_RS02265

28. oligopeptide-transporting ATPase (rxn05543_c0), EC 3.6.3.23, 3.A.1.5.-
   H2O [cytosol] + ATP [cytosol] + Ala-His [extracellular space] => ADP [cytosol] + Phosphate [cytosol] + H+ [cytosol] + Ala-His [cytosol]
   Genes: TX50_RS02265

29. CO2 transporter via diffusion (rxn05467_c0)
   CO2 [extracellular space] <=> CO2 [cytosol]

30. cobalt transport in/out via permease (no H+) (rxn10474_c0)
   Co2+ [extracellular space] => Co2+ [cytosol]

31. Ammonia transport via diffusion (rxn05466_c0)
   NH3 [extracellular space] => NH3 [cytosol]

32. Copper transport via ABC system (rxn10481_c0)
   H2O [cytosol] + ATP [cytosol] + Cu2+ [extracellular space] => ADP [cytosol] + Phosphate [cytosol] + Cu2+ [cytosol] + H+ [cytosol]
   Genes: TX50_RS00690

33. Copper-transporting ATPase (rxn05528_c0), EC 3.6.3.-, 3.6.3.4, 3.A.3.-.-
   H2O [cytosol] + ATP [cytosol] + Cu2+ [cytosol] => ADP [cytosol] + Phosphate [cytosol] + Cu2+ [extracellular space] + H+ [cytosol]
   Genes: TX50_RS00690